iAF987 (lolmomarchal/BMI_206_project), a genome-scale metabolic model of an organism or community that the file does not name: subsystems with one or two reactions
The model file names no subsystems; reactions are grouped by the subsystem or pathway that their identifiers have in BiGG, VMH, KEGG or MetaCyc, so a group may be only a fragment of its pathway.

1. N-Acetylneuraminate pyruvate-lyase, EC 2.5.1.56
   N-acetyl-D-mannosamine + water + phosphonatoenolpyruvate => N-acetyl-beta-neuraminate + hydrogenphosphate  (cytosol)
   Genes: Gmet_0455
Subsystem: Murein Biosynthesis

1. acetyl-CoA synthase (propionate), EC 6.2.1.17
   ATP(4-) + coenzyme A(4-) + propionate => adenosine 5'-monophosphate(2-) + propionyl-CoA(4-) + diphosphate(3-)  (cytosol)
   Genes: Gmet_2340
2. Propionyl-CoA carboxylase, EC 6.4.1.3
   ATP(4-) + hydrogencarbonate + propionyl-CoA(4-) => ADP(3-) + hydron + (S)-methylmalonyl-CoA(5-) + hydrogenphosphate  (cytosol)
   Genes: Gmet_3248 and Gmet_3249
Subsystem: Propanoate metabolism

1. alcohol dehydrogenase (propanol), EC 1.1.1.1, 1.1.1.2, 1.1.1.202
   NAD(1-) + propan-1-ol <=> hydron + NADH(2-) + propanal  (cytosol)
   Genes: Gmet_1046 or Gmet_1053
Subsystem: 1 2 Propanediol Catabolism

1. aspartate carbamoyltransferase, EC 2.1.3.2
   L-aspartate(1-) + carbamoyl phosphate(2-) => N-carbamoyl-L-aspartate(2-) + hydron + hydrogenphosphate  (cytosol)
   Genes: Gmet_1769
Subsystem: Pyrimidine metabolism

1. L-aspartate oxidase, EC 1.4.1.21
   L-aspartate(1-) + NAD(1-) => 2 hydron + iminoaspartate + NADH(2-)  (cytosol)
   Genes: Gmet_1954
Subsystem: Nicotinate and nicotinamide metabolism

1. biotin-[acetyl-CoA-carboxylase] ligase, EC 6.2.1.11, 6.3.4.10, 6.3.4.11
   ATP(4-) + biotinate + hydron => biotinyl-5'-AMP(1-) + diphosphate(3-)  (cytosol)
   Genes: Gmet_1987
Subsystem: Biotin metabolism

1. glutamine synthetase, EC 6.3.1.2
   ATP(4-) + L-glutamate(1-) + ammonium => ADP(3-) + L-glutamine + hydron + hydrogenphosphate  (cytosol)
   Genes: Gmet_1352
2. glutamate synthase (NADH2), EC 1.4.1.14
   2-oxoglutarate(2-) + L-glutamine + hydron + NADH(2-) => 2 L-glutamate(1-) + NAD(1-)  (cytosol)
   Genes: Gmet_1752 and Gmet_1753 and Gmet_1754 and Gmet_1755 and Gmet_1756
Subsystem: Glutamate metabolism

1. Glycolate dehydrogenase (NAD), EC 1.1.1.26, 1.1.1.29, 1.1.1.79
   glyoxylate + hydron + NADH(2-) => glycolate + NAD(1-)  (cytosol)
   Genes: Gmet_3011
Subsystem: Glyoxylate Metabolism

1. 6-hydroxymethyl-dihydropterin pyrophosphokinase
   2-amino-6-(hydroxymethyl)-7,8-dihydropteridin-4-ol + ATP(4-) => (2-amino-4-hydroxy-7,8-dihydropteridin-6-yl)methyl diphosphate(3-) + adenosine 5'-monophosphate(2-) + hydron  (cytosol)
   Genes: Gmet_0495
Subsystem: Folate biosynthesis

1. mannose-1-phosphate guanylyltransferase, EC 2.7.7.13
   GTP(4-) + hydron + alpha-D-mannose 1-phosphate(2-) => GDP-alpha-D-mannose(2-) + diphosphate(3-)  (cytosol)
   Genes: Gmet_3178
Subsystem: Fructose and mannose metabolism

1. malate dehydrogenase, EC 1.1.1.299, 1.1.1.37
   (S)-malate(2-) + NAD(1-) <=> hydron + NADH(2-) + oxaloacetate(2-)  (cytosol)
   Genes: Gmet_1360
Subsystem: Vitamins & Cofactor Biosynthesis

1. 2-Oxobutanoate dehydrogenase, cytosolic
   2-oxobutanoate + coenzyme A(4-) + NAD(1-) => carbon dioxide + NADH(2-) + propionyl-CoA(4-)  (cytosol)
   Genes: (Gmet_2509 and Gmet_2510 and Gmet_2511 and Gmet_2764) or (Gmet_2509 and Gmet_2510 and Gmet_2511 and Gmet_1896)
Subsystem: Glycine, serine and threonine metabolism

1. pyruvate carboxylase, EC 6.4.1.1
   ATP(4-) + hydrogencarbonate + pyruvate => ADP(3-) + hydron + oxaloacetate(2-) + hydrogenphosphate  (cytosol)
   Genes: Gmet_0816
Subsystem: TCA cycle

1. inorganic diphosphatase
   water + diphosphate(3-) => hydron + 2 hydrogenphosphate  (cytosol)
   Genes: Gmet_0503 or Gmet_0880 or Gmet_1419
Subsystem: Inorganic polyphosphates metabolism

1. phosphoribosyl-AMP cyclohydrolase, EC 3.5.4.19
   water + 1-(5-phosphonato-beta-D-ribosyl)-5'-AMP(4-) => 1-(5-phospho-beta-D-ribosyl)-5-[(5-phospho-beta-D-ribosylamino)methylideneamino]imidazole-4-carboxamide(4-)  (cytosol)
   Genes: Gmet_1897
Subsystem: Amino acids and related molecules

1. riboflavin synthase
   5-amino-6-(D-ribitylamino)uracil + (2S)-2-hydroxy-3-oxobutyl phosphate(2-) => 6,7-dimethyl-8-(1-D-ribityl)lumazine + 2 water + hydrogenphosphate  (cytosol)
   Genes: Gmet_1625 and Gmet_1627
2. superoxide dismutase
   2 hydron + 2 superoxide => hydrogen peroxide + dioxygen  (cytosol)
   Genes: Gmet_2410
Subsystem: Cofactor and Prosthetic Group Metabolism

1. selenocysteine lyase (nadph)
   NADPH(4-) + L-selenocysteine zwitterion => L-alanine + NADP(3-) + selanide  (cytosol)
   Genes: Gmet_2006 or Gmet_1300
Subsystem: Selenoamino acid metabolism

1. succinyl-coA reductase (NADPH), EC 1.2.1.76
   hydron + NADPH(4-) + succinyl-CoA(5-) <=> coenzyme A(4-) + NADP(3-) + 4-oxobutanoate  (cytosol)
   Genes: Gmet_3395
Subsystem: Oxidoreduction of electron transfer metabolites

1. tryptophan transaminase, EC 2.6.1.27
   2-oxoglutarate(2-) + L-tryptophan zwitterion <=> L-glutamate(1-) + 3-(indol-3-yl)pyruvate  (cytosol)
   Genes: Gmet_3325 or Gmet_3433 or Gmet_0732
Subsystem: Tryptophan metabolism

1. UDP-N-acetylglucosamine 1-carboxyvinyltransferase
   phosphonatoenolpyruvate + UDP-N-acetyl-alpha-D-glucosamine(2-) => hydrogenphosphate + UDP-N-acetyl-3-O-(1-carboxylatovinyl)-alpha-D-glucosamine(3-)  (cytosol)
   Genes: Gmet_0382
Subsystem: Cell Wall/Membrane/Envelope Metabolism

1. UDP-D-glucuronate decarboxylase, EC 4.1.1.35
   hydron + UDP-alpha-D-glucuronate(3-) => carbon dioxide + UDP-alpha-D-xylose(2-)  (cytosol)
   Genes: Gmet_1431
Subsystem: Nucleotide sugar metabolism